One subsystem of AGORA2 Salmonella enterica subsp enterica serovar Enteritidis str 640631, a genome-scale metabolic model of Salmonella enterica subsp enterica serovar Enteritidis str 640631, version 2.01: 31 reactions and 57 genes.

1. 2-dehydro-3-deoxy-D-pentonate aldolase
   2-Dehydro-3-deoxy-L-pentonate <=> glycolaldehyde + Pyruvate  (cytosol)
   Genes: WP_001198739.1

2. 2-Dehydro-3-deoxy-D-fuconate glycolaldehyde
   2-Dehydro-3-deoxy-D-fuconate <=> (R)-lactaldehyde + Pyruvate  (cytosol)
   Genes: WP_001198739.1

3. lacaldehyde reductase (R-propane-1,2-diol forming), EC 1.1.1.77
   H+ + (R)-lactaldehyde + NADH <=> (R)-propane-1,2-diol + NAD+  (cytosol)
   Genes: WP_000013564.1 or SEEE0631_RS44055 or WP_000009264.1

4. Lacaldehyde reductase (R-propane-1,2-diol forming), NADPH, EC 1.1.1.21
   H+ + (R)-lactaldehyde + NADPH <=> (R)-propane-1,2-diol + NADP+  (cytosol)
   Genes: SEEE0631_RS30860

5. arabinose-5-phosphate isomerase, EC 5.3.1.13
   D-ribulose 5-phosphate(2-) <=> D-Arabinose 5-phosphate  (cytosol)
   Genes: SEEE0631_RS45735 or SEEE0631_RS44280

6. ATP:D-arabinose 5-phosphotransferase
   D-Arabinose + ATP <=> ADP + D-Arabinose 5-phosphate + H+  (cytosol)
   Genes: SEEE0631_RS26410

7. altronate hydrolase, EC 4.2.1.7
   D-Altronate => 2-Dehydro-3-deoxy-D-gluconate + H2O  (cytosol)
   Genes: SEEE0631_RS39755

8. 2-dehydro-3-deoxygluconokinase, EC 2.7.1.178, 2.7.1.45
   2-Dehydro-3-deoxy-D-gluconate + ATP => 2-Dehydro-3-deoxy-D-gluconate 6-phosphate + ADP + H+  (cytosol)
   Genes: SEEE0631_RS38535

9. 2-deoxy-D-gluconate 3-dehydrogenase
   2-Dehydro-3-deoxy-D-gluconate + NAD+ <=> 2,5-Diketo-3-deoxy-D-gluconate + H+ + NADH  (cytosol)
   Genes: SEEE0631_RS44275 or WP_000602485.1

10. L-arabinose isomerase, EC 5.3.1.4
   L-arabinose <=> L-Ribulose  (cytosol)
   Genes: (WP_000151703.1 or SEEE0631_RS26680) or (SEEE0631_RS25735 or SEEE0631_RS31125 or WP_001170622.1 or SEEE0631_RS37350 or SEEE0631_RS31020)

11. 2-deoxy-D-gluconate 3-dehydrogenase
   2-Deoxy-D-gluconate + NAD+ <=> 3-Dehydro-2-deoxy-D-gluconate + H+ + NADH  (cytosol)
   Genes: WP_000602485.1 or SEEE0631_RS44275

12. D ribose aldose ketose isomerase
   D-ribose <=> D-ribulose  (cytosol)
   Genes: SEEE0631_RS35980

13. L-Galactono-1,4-lactone:oxygen 3-oxidoreductase
   L-Galactono-1,4-lactone + O2 <=> L-ascorbate + Hydrogen peroxide + H+  (cytosol)
   Genes: WP_000853982.1

14. D-Gluconate:NAD+ 5-oxidoreductase
   D-gluconate + NAD+ <=> 5-Dehydro-D-gluconate + H+ + NADH  (cytosol)
   Genes: WP_000998685.1 or WP_000125686.1

15. D-Galactono-1,4-lactone hydroxyacylhydrolase
   gamma-D-Galactonolactone + H2O <=> D-Galactonate + H+  (cytosol)
   Genes: WP_000560527.1

16. ATP:D-galacturonate 1-phosphotransferase
   ATP + D-Galacturonate <=> ADP + D-Galacturonate 1-phosphate  (cytosol)
   Genes: WP_000132082.1

17. glucuronate isomerase (D-glucuronate), EC 5.3.1.12
   D-glucuronate <=> D-Fructuronate  (cytosol)
   Genes: SEEE0631_RS44875 or WP_000190182.1

18. Mannonate oxidoreductase, EC 1.1.1.57
   D-Mannonate + NAD+ <=> D-Fructuronate + H+ + NADH  (cytosol)
   Genes: (SEEE0631_RS44610 or WP_001181268.1 or SEEE0631_RS44870 or SEEE0631_RS37145) or (WP_000379526.1 or WP_000437138.1)

19. glucuronate isomerase (D-galacturonate), EC 5.3.1.12
   D-Galacturonate <=> D-Tagaturonate  (cytosol)
   Genes: WP_000190182.1 or SEEE0631_RS44875

20. 3-keto-L-gulonate 6-phosphate decarboxylase, EC 4.1.1.85
   3-keto-L-gulonate-6-phosphate + H+ => CO2 + L-Xylulose 5-phosphate  (cytosol)
   Genes: SEEE0631_RS28355

21. L-ribulose-5-phosphate 3-epimerase, EC 5.1.3.22, 5.-.-.-
   L-Ribulose 5-phosphate <=> L-Xylulose 5-phosphate  (cytosol)
   Genes: 887066.3.2741_38.peg or 887066.3.3007_38.peg or 887066.3.375_38.peg or 887066.3.950_37.peg

22. D-mannonate hydrolyase, EC 4.2.1.8
   D-Mannonate => 2-Dehydro-3-deoxy-D-gluconate + H2O  (cytosol)
   Genes: SEEE0631_RS44865 or WP_000815479.1

23. ATP:D-ribulose-5-phosphate 1-phosphotransferase, EC 2.7.1.19
   ATP + D-ribulose 5-phosphate(2-) <=> ADP + H+ + D-Ribulose 1,5-bisphosphate  (cytosol)
   Genes: WP_001274690.1 or SEEE0631_RS24965

24. L-ribulose-phosphate 4-epimerase, EC 5.1.3.4
   L-Ribulose 5-phosphate <=> D-xylulose 5-phosphate(2-)  (cytosol)
   Genes: WP_000888705.1 or WP_000893174.1 or SEEE0631_RS26675 or WP_001170769.1

25. Rhamnulokinase, EC 2.7.1.5
   ATP + L-xylulose <=> ADP + H+ + L-Xylulose 1-phosphate  (cytosol)
   Genes: SEEE0631_RS25855 or WP_000143967.1

26. UDP galactose:undecaprenyl-phosphate galactose phosphotransferase
   Undecaprenyl phosphate + UDP-D-galactose(2-) <=> alpha-D-Galactosyl-diphosphoundecaprenol + UMP  (cytosol)
   Genes: SEEE0631_RS31010 or WP_000368707.1

27. UDP-glucose 4,6-hydro-lyase (UDP-4-dehydro-6-deoxy-D-glucose-forming)
   UDPglucose <=> H2O + UDP-4-dehydro-6-deoxy-D-glucose  (cytosol)
   Genes: WP_000815479.1 or SEEE0631_RS44865

28. UDPglucoseNAD+ oxidoreductase, EC 1.1.1.22
   H2O + 2 NAD+ + UDPglucose <=> 3 H+ + 2 NADH + UDP-D-glucuronate  (cytosol)
   Genes: WP_000704825.1 or SEEE0631_RS31000

29. xylose isomerase, EC 5.3.1.5
   aldehydo-D-xylose <=> D-xylulose  (cytosol)
   Genes: (WP_001149563.1 or SEEE0631_RS38795) or (WP_000790036.1 or SEEE0631_RS27560)

30. 3-Dehydro-L-gulonate:NAD+ 2-oxidoreductase, EC 1.1.1.130
   3-dehydro-L-gulonate + NADP+ <=> (4R,5S)-4,5,6-trihydroxy-2,3-dioxohexanoate + H+ + NADPH  (cytosol)
   Genes: SEEE0631_RS38835 or SEEE0631_RS38835

31. 2,3 dioxo-L-gulonate reductase, EC 1.1.1.-
   (4R,5S)-4,5,6-trihydroxy-2,3-dioxohexanoate + H+ + NADH => 3-dehydro-L-gulonate + NAD+  (cytosol)
   Genes: SEEE0631_RS38835 or SEEE0631_RS38835

Subsystem: Pentose and glucuronate interconversions